Limonene and pinene degradation in Roseburia intestinalis M50/1
Subsystem of Roseburia_intestinalis_M50/1_SEED_model (LuisSoares/MMinte), a genome-scale metabolic model of Roseburia intestinalis M50/1. It holds 3 reactions and 2 genes.
The model file names no subsystems; reactions are grouped by the subsystem or pathway that their identifiers have in BiGG, VMH, KEGG or MetaCyc, so a group may be only a fragment of its pathway.

- H2O + NAD + trans-2-Methyl-5-isopropylhexa-2,5-dienal ⇌ NADH + 2 H+ + trans-2-Methyl-5-isopropylhexa-2,5-dienoic acid in the cytosol_0. trans-2-Methyl-5-isopropylhexa-2,5-dienal dehydrogenase (EC 1.2.1.-), encoded by fig|657315.3.peg.3585.
- H2O + NAD + cis-2-Methyl-5-isopropylhexa-2,5-dienal ⇌ NADH + 2 H+ + cis-2-Methyl-5-isopropylhexa-2,5-dienoic acid in the cytosol_0. cis-2-Methyl-5-isopropylhexa-2,5-dienal dehydrogenase (EC 1.2.1.-), encoded by fig|657315.3.peg.3585.
- H2O + 4-Isopropenyl-2-oxy-cyclohexanecarboxyl-CoA ⇌ H+ + 3-Isopropenylpimelyl-CoA in the cytosol_0. rxn04238 (EC 3.7.1.-), encoded by fig|657315.3.peg.3127.